Propanoate metabolism in Coxiella burnetii RSA 331
Subsystem of 360115.5 (emmamglass/PATHGENN), a genome-scale metabolic model of Coxiella burnetii RSA 331. It holds 7 reactions and 6 genes.
The model file names no subsystems; reactions are grouped by the subsystem or pathway that their identifiers have in BiGG, VMH, KEGG or MetaCyc, so a group may be only a fragment of its pathway.
Gene identifiers with a prefix, such as cbu:CBU_0771, appear to be sequence matches in KEGG and can belong to other species.

- Methylisocitrate ⇌ Pyruvate + Succinate in the cytosol. (2S,3R)-3-Hydroxybutane-1,2,3-tricarboxylate pyruvate-lyase (EC 4.1.3.30), encoded by cbu:CBU_0771.
- Propionate + ATP → Propionyladenylate + PPi in the cytosol. ATP:propanoate adenyltransferase (EC 6.2.1.1, 6.2.1.17), encoded by pob:LPB03_14130.
- CoA + Propionyladenylate ⇌ AMP + H+ + Propionyl-CoA in the cytosol. Propionyladenylate:Coa Propionyltransferase (EC 6.2.1.1, 6.2.1.17), encoded by pob:LPB03_14130.
- Oxaloacetate + Propionyl-CoA + H2O → 2-Methylcitrate + CoA + H+ in the cytosol. Propanoyl-Coa:Oxaloacetate C-Propanoyltransferase (EC 2.3.3.5, 4.1.3.31), encoded by cbs:COXBURSA331_A1176.
- 2-Methylcitrate ⇌ cis-2-Methylaconitate + H2O in the cytosol. 2-Hydroxybutane-1,2,3-tricarboxylate hydro-lyase (EC 4.2.1.79), encoded by cbu:CBU_0912.
- Glycerone-phosphate → 2-Oxopropanal + Phosphate in the cytosol. Glycerone-Phosphate Phosphate-Lyase (Methylglyoxal-Forming) (EC 4.2.3.3), encoded by cbs:COXBURSA331_A1097.
- ATP + Propionate ⇌ Propionyl phosphate + ADP in the cytosol. ATP:propanoate phosphotransferase (EC 2.7.2.1, 2.7.2.15), encoded by achr:C2U31_11105.

Genes: cbs:COXBURSA331_A1176, cbu:CBU_0912, cbu:CBU_0771, pob:LPB03_14130, cbs:COXBURSA331_A1097, achr:C2U31_11105